One subsystem of model_1 (rafaefarrukh/BSc_Thesis), a genome-scale metabolic model of an organism or community that the file does not name: 4 reactions and 3 genes.
The model file names no subsystems; reactions are grouped by the subsystem or pathway that their identifiers have in BiGG, VMH, KEGG or MetaCyc, so a group may be only a fragment of its pathway.

reaction | equation | compartment | EC | gene rule | PMID
4 acetamidobutyrate deacetylase | 4 Acetamidobutanoate + H2O => 4-Aminobutanoate + Acetate | cytosol | 3.5.1.63 | - | -
Amidase | Acetamide + H2O => Acetate + Ammonium | cytosol | 3.5.1.4 | BHNFPM_01806 | -
Choline dehydrogenase | Choline + NAD+ => Betaine aldehyde + H+ + NADH | cytosol | 1.1.1.1 | BHNFPM_00795 | -
D amino acid oxidase | D-Alanine + H2O + O2 => Hydrogen peroxide + Ammonium + Pyruvate | cytosol | 1.4.3.19, 1.4.3.3 | BHNFPM_02428 | -

Subsystem: Other Amino Acid Metabolism